One subsystem of Mergem of new_model translated to metanetx (mergem v1.1.0) (natJimenez/eukaryo_methods), a genome-scale metabolic model of an organism or community that the file does not name: 17 reactions and 19 genes.
The model file names no subsystems; reactions are grouped by the subsystem or pathway that their identifiers have in BiGG, VMH, KEGG or MetaCyc, so a group may be only a fragment of its pathway.

- S-Farnesyl Protein + H2O ⇌ Protein C-Terminal S-Farnesyl-L-Cysteine + Peptide in the cytosol. Caax Protease, encoded by grs:C7S20_12035.
- S-Adenosyl-L-Methionine + Protein C-Terminal S-Farnesyl-L-Cysteine ⇌ Protein C-Terminal S-Farnesyl-L-Cysteine Methyl Ester + S-Adenosyl-Homocysteine in the cytosol. Protein-S Isoprenylcysteine O-Methyltransferase, encoded by xcp:XCR_0125.
- 2-C-Methyl-D-Erythritol2-4-Cyclodiphosphate + Cmp → 2-Phospho-4--Cytidine5-Diphospho-2-C-Methyl-D-Erythritol in the cytosol. 2-C-Methyl-D-Erythritol 2,4-Cyclodiphosphate Synthase, encoded by bgz:XH91_18455.
- 5-Phosphomevalonate + Atp + H+ ⇌ 5-Diphosphomevalonate + Adp in the cytosol. Atp:(R)-5-Phosphomevalonate Phosphotransferase, encoded by mbf:BHV42_01325.
- 5-Diphosphomevalonate + Atp → Isopentenyldiphosphate + Adp + Phosphate + Co2 in the cytosol. Atp:(R)-5-Diphosphomevalonate Carboxy-Lyase (Adding Atp; Isopentenyl-Diphosphate-Forming), encoded by mcn:Mcup_0656.
- Isopentenyldiphosphate + Geranyldiphosphate → Farnesyldiphosphate + Ppi + H+ in the cytosol. (2E,6E)-Farnesyl Diphosphate Synthase, encoded by bbp:BBPR_1261 or csu:CSUB_C0587.
- Isopentenyldiphosphate + Farnesyldiphosphate → Geranylgeranyl Diphosphate + Ppi + H+ in the cytosol. Trans,Trans-Farnesyl-Diphosphate:Isopentenyl-Diphosphate Farnesyltranstransferase, encoded by bbp:BBPR_1261 or csu:CSUB_C0587.
- 5 Isopentenyldiphosphate + Geranylgeranyl Diphosphate → 5 Ppi + 5 H+ + Solanesyl Diphosphate in the cytosol. Solanesyl Diphosphate Synthase (Ambiguous), encoded by hhg:XM38_031750 or gei:GEI7407_0914.
- 7 Isopentenyldiphosphate + Geranylgeranyl Diphosphate → Tritrans,Heptacis-Undecaprenyl Diphosphate + 7 Ppi + 7 H+ in the cytosol. Geranylgeranyl-Diphosphate:Isopentenyl-Diphosphate Cistransferase (Adding 7 Isopentenyl Units), encoded by mka:MK0767.
- Dmapp + Isopentenyldiphosphate → Ppi + H+ + Geranyldiphosphate in the cytosol. Gppsyn-Rxn.E, encoded by bbp:BBPR_1261 or csu:CSUB_C0587.
- 7 Isopentenyldiphosphate + Geranyldiphosphate → 7 Ppi + 7 H+ + Solanesyl Diphosphate in the cytosol. Geranyl-Diphosphate All-Trans-Nonaprenyl-Diphosphate Synthase, encoded by hhg:XM38_031750 or gei:GEI7407_0914.
- Trans,Trans,Cis-Geranylgeranyl Diphosphate + 7 Isopentenyldiphosphate → 7 Ppi + 7 H+ + Bactoprenyl Diphosphate in the cytosol. Di-Trans,Poly-Cis-Decaprenyl-Diphosphate:Isopentenyl-Diphosphate, encoded by mam:Mesau_04024 or rtr:RTCIAT899_CH08510.
- Isopentenyldiphosphate ⇌ Dmapp in the cytosol. Isopentenylpyrophosphate Isomerase, encoded by caby:Cabys_3841 or aev:EI546_05350 or mart:BTR34_03245.
- Farnesylcysteine + H2O + O2 → 2-Trans,6-Trans-Farnesal + H2O2 + L-Cysteine in the cytosol. Farnesylcysteine Lyase, encoded by hsu:HLASF_1152.
- 1-Hydroxy-2-Methyl-2-Butenyl 4-Diphosphate + Nadh + H+ → H2O + Nad + Dmapp in the cytosol. (E)-4-Hydroxy-3-Methylbut-2-En-1-Yl Diphosphate Reductase, encoded by mthz:MOTHA_c14000 or sth:STH1670.
- Nadph + H+ + 1-Hydroxy-2-Methyl-2-Butenyl 4-Diphosphate → H2O + Nadp + Isopentenyldiphosphate in the cytosol. (E)-4-Hydroxy-3-Methylbut-2-En-1-Yl Diphosphate Reductase, encoded by mthz:MOTHA_c14000 or sth:STH1670.
- 2 Nadp + Coa + Mevalonic Acid ⇌ 2 Nadph + 2 H+ + Hmg-Coa in the cytosol. 1.1.1.34-Rxn.N, encoded by pyc:TQ32_07720.

Subsystem: Terpenoid backbone biosynthesis